One subsystem of Path2Models BMID000000142502, a genome-scale metabolic model of Staphylococcus aureus subsp. aureus (strain ED133): 5 reactions and 8 genes.
The model assigns no subsystems; reactions are grouped by the KEGG pathway of their KEGG reaction, so a group may be only a fragment of its pathway. Arrows are two-way because the pipeline did not curate directions.

reaction | equation | compartment | EC | gene rule | PMID
L-Alanine:NAD+ oxidoreductase (deaminating) | H2O + L-alanine zwitterion + NAD(+) ⇌ H(+) + NADH(2-) + NH4(+) + pyruvate | intracellular | 1.4.1.1 | SAOV_1448 or SAOV_1696 | -
L-glutamate:NAD+ oxidoreductase (deaminating) | H2O + NAD(+) + L-glutamate ⇌ H(+) + NADH(2-) + NH4(+) + 2-oxoglutarate | intracellular | 1.4.1.2, 1.4.1.3, 1.4.1.4 | SAOV_0904 or SAOV_0489 or SAOV_0490 | -
acetyl-CoA:phosphate acetyltransferase | CoA + acetyl phosphate(2-) ⇌ acetyl-CoA(4-) + phosphate | intracellular | 2.3.1.8 | SAOV_0622 | -
(5-L-glutamyl)-peptide:taurine 5-glutamyltransferase | taurine + (5-L-Glutamyl)-peptide ⇌ a peptide + 5-Glutamyl-taurine | intracellular | 2.3.2.2 | SAOV_0148 | -
ATP:acetate phosphotransferase | acetyl phosphate(2-) + ADP ⇌ acetate + ATP | intracellular | 2.7.2.1, 2.7.2.15 | SAOV_1698 | -

Subsystem: Taurine and hypotaurine metabolism